A KEGG organism pathway
Organism: Agrobacterium tumefaciens Ach5 (Prokaryotes > Bacteria > Alphaproteobacteria > Agrobacterium)
The steps and any description are KEGG's general ones. This genome's genes are matched to them by orthology.

Reaction sequence 1
Step 1: D-Glucose 1-phosphate => dTDP-glucose. dTTP + D-Glucose 1-phosphate <=> Diphosphate + dTDP-glucose (R02328, EC 2.7.7.24). Catalysed by glucose-1-phosphate thymidylyltransferase: rfbA (Ach5_43110).
Step 2: dTDP-glucose => dTDP-4-oxo-6-deoxy-D-glucose. dTDP-glucose <=> dTDP-4-oxo-6-deoxy-D-glucose + H2O (R06513, EC 4.2.1.46). Catalysed by dTDP-glucose 4,6-dehydratase: rffB (Ach5_43130).
Step 3: dTDP-4-oxo-6-deoxy-D-glucose <=> dTDP-4-dehydro-beta-L-rhamnose (R06514, EC 5.1.3.13). Catalysed by dTDP-4-dehydrorhamnose 3,5-epimerase: rfbC (Ach5_43140), Ach5_28390.
Step 4: dTDP-4-dehydro-beta-L-rhamnose => dTDP-L-rhamnose. dTDP-L-rhamnose + NADP+ <=> dTDP-4-dehydro-beta-L-rhamnose + NADPH + H+ (R02777, EC 1.1.1.133). Catalysed by dTDP-4-dehydrorhamnose reductase: rfbD (Ach5_43120).

Compounds on the reference map, across all species
D-Glucose 1-phosphate; dTDP-4-dehydro-beta-L-rhamnose; dTDP-glucose; dTDP-6-deoxy-beta-L-talose; dTDP-L-rhamnose; dTDP-4-amino-4,6-dideoxy-D-glucose; dTDP-D-glucuronate; dTDP-3,4-dioxo-2,6-dideoxy-D-glucose; dTDP-D-fucose; dTDP-4-dimethylamino-4,6-dideoxy-5-C-methyl-D-allose; dTDP-4-oxo-5-C-methyl-L-rhamnose; dTDP-4-amino-4,6-dideoxy-5-C-methyl-D-allose; dTDP-4-oxo-6-deoxy-D-glucose; dTDP-3-oxo-6-deoxy-D-glucose; dTDP-3-oxo-4,6-dideoxy-D-glucose; dTDP-3-amino-3,4,6-trideoxy-D-glucose; dTDP-D-desosamine; dTDP-6-deoxy-D-allose; dTDP-3-methyl-4-oxo-2,6-dideoxy-L-allose; dTDP-L-mycarose; Maltol; dTDP-L-megosamine; dTDP-L-olivose; dTDP-L-oleandrose; dTDP-4-oxo-2,6-dideoxy-D-glucose; dTDP-3-amino-3,6-dideoxy-D-glucose; dTDP-4-oxo-6-deoxy-D-allose; dTDP-4-oxo-2,6-dideoxy-L-mannose; dTDP-4-oxo-2,6-dideoxy-D-allose; dTDP-D-mycaminose; dTDP-3-amino-2,3,6-trideoxy-4-keto-D-glucose; dTDP-5-dimethyl-L-lyxose; dTDP-3-oxo-2,6-dideoxy-D-glucose; dTDP-2,6-dideoxy-D-kanosamine; dTDP-D-angolosamine; dTDP-4-oxo-2,3,6-trideoxy-D-glucose; dTDP-4-amino-2,3,4,6-tetradeoxy-D-glucose; dTDP-D-forosamine; dTDP-3-methyl-4-oxo-2,6-dideoxy-D-glucose; dTDP-3-amino-3,6-dideoxy-alpha-D-galactopyranose; dTDP-3-dimethylamino-3,6-dideoxy-alpha-D-galactopyranose; dTDP-3-dehydro-6-deoxy-alpha-D-galactopyranose; dTDP-3-acetamido-3,6-dideoxy-alpha-D-galactopyranose; dTDP-alpha-D-fucofuranose; dTDP-3-O-methyl-4-oxo-2,6-dideoxy-L-mannose; dTDP-3-N,N-dimethylamino-2,3,6-trideoxy-4-keto-D-glucose; dTDP-3-N,N-dimethylamino-4-oxo-2,3,6-trideoxy-L-allose; dTDP-4-hydroxyamino-4,6-dideoxy-alpha-D-glucose; dTDP-4-deoxy-4-thio-alpha-D-digitoxose; dTDP-3-O-methyl-beta-L-rhamnose; dTDP-4-oxo-alpha-D-xylose; dTDP-4-oxo-2-deoxy-alpha-D-pentos-2-ene; dTDP-4-oxo-2-deoxy-beta-L-xylose; dTDP-4-amino-2,4-dideoxy-beta-L-xylose; dTDP-4-methylamino-2,4-dideoxy-beta-L-xylose; dTDP-4-ethylamino-3-O-methyl-2,4-dideoxy-L-threo-pentopyranose; dTDP-3-methyl-4-oxo-alpha-D-ribopyranose; dTDP-madurosamine

This pathway is Polyketide sugar unit biosynthesis - Agrobacterium tumefaciens Ach5.
KEGG pathway atf00523
Class: Metabolism > Metabolism of terpenoids and polyketides

Modules complete in this genome
* dTDP-L-Rha biosynthesis, Glc-1P => dTDP-L-Rha (M00793)

Related pathways
* Novobiocin biosynthesis; Amino sugar and nucleotide sugar metabolism; Streptomycin biosynthesis
